methylerythritol phosphate pathway II in an organism or community that the file does not name
Subsystem of CG (cumbof/muODE), a genome-scale metabolic model of an organism or community that the file does not name. It holds 14 reactions and 8 genes.

1. CTP: 2-C-Methyl-D-erythritol 4-phosphate cytidylyltransferase, EC 2.7.7.60
   CTP + 2-C-methyl-D-erythritol4-phosphate <=> PPi + 4--cytidine5-diphospho-2-C-methyl-D-erythritol  (cytosol)
   Genes: CP102272_1_4707

2. ATP:4-(Cytidine 5'-diphospho)-2-C-methyl-D-erythritol 2-phosphotransferase, EC 2.7.1.148
   ATP + 4--cytidine5-diphospho-2-C-methyl-D-erythritol => H+ + ADP + 2-phospho-4--cytidine5-diphospho-2-C-methyl-D-erythritol  (cytosol)
   Genes: CP102272_1_858

3. 2-Phospho-4-(cytidine 5'-diphospho)-2-C-methyl-D-erythritol CMP-lyase (cyclizing), EC 4.6.1.12
   2-phospho-4--cytidine5-diphospho-2-C-methyl-D-erythritol => CMP + 2-C-methyl-D-erythritol2-4-cyclodiphosphate  (cytosol)
   Genes: CP102272_1_4271

4. (E)-4-hydroxy-3-methylbut-2-en-1-yl-diphosphate:protein-disulfide, EC 1.17.7.1
   2-C-methyl-D-erythritol2-4-cyclodiphosphate + Protein dithiol => H2O + 1-Hydroxy-2-methyl-2-butenyl 4-diphosphate + Protein disulfide  (cytosol)
   Genes: CP102272_1_2962

5. isopentenyl-diphosphate:NAD(P)+ oxidoreductase, EC 1.17.7.4
   H+ + NADPH + 1-Hydroxy-2-methyl-2-butenyl 4-diphosphate => H2O + NADP + Isopentenyldiphosphate  (cytosol)
   Genes: CP102272_1_2729

6. Isopentenyl-diphosphate delta3-delta2-isomerase, EC 5.3.3.2
   Isopentenyldiphosphate <=> DMAPP  (cytosol)

7. 1-hydroxy-2-methyl-2-(E)-butenyl 4-diphosphate reductase (dmpp), EC 1.17.7.4
   H2O + NAD + DMAPP => H+ + NADH + 1-Hydroxy-2-methyl-2-butenyl 4-diphosphate  (cytosol)
   Genes: CP102272_1_2729

8. dimethyallyl diphosphate:NADP+ oxidoreductase, EC 1.17.7.4
   H+ + NADPH + 1-Hydroxy-2-methyl-2-butenyl 4-diphosphate => H2O + NADP + DMAPP  (cytosol)
   Genes: CP102272_1_2729

9. isopentenyl-diphosphate:NAD+ oxidoreductase, EC 1.17.7.4
   H+ + NADH + 1-Hydroxy-2-methyl-2-butenyl 4-diphosphate => H2O + NAD + Isopentenyldiphosphate  (cytosol)
   Genes: CP102272_1_2729

10. (E)-4-hydroxy-3-methylbut-2-enyl-diphosphate synthase, EC 1.17.7.3
   2 H+ + 2-C-methyl-D-erythritol2-4-cyclodiphosphate + 2 Reducedferredoxin => H2O + 1-Hydroxy-2-methyl-2-butenyl 4-diphosphate + 2 Oxidizedferredoxin  (cytosol)
   Genes: CP102272_1_2962

11. 1-Deoxy-D-xylulose-5-phosphate pyruvate-lyase (carboxylating), EC 2.2.1.7
   H+ + Pyruvate + Glyceraldehyde3-phosphate => CO2 + 1-deoxy-D-xylulose5-phosphate  (cytosol)
   Genes: CP102272_1_4136

12. 1-Deoxy-D-xylulose-5-phosphate isomeroreductase, EC 1.1.1.267
   NADP + 2-C-methyl-D-erythritol4-phosphate <=> H+ + NADPH + 1-deoxy-D-xylulose5-phosphate  (cytosol)
   Genes: CP102272_1_2960

13. dTDP-4-amino-4,6-dideoxy-D-glucose acetyltransferase, EC 2.3.1.39
   Acetyl-CoA + dTDP-4-amino-4,6-dideoxy-D-galactose => H+ + CoA + dTDP-4-acetamido-4,6-dideoxy-D-galactose  (cytosol)
   Genes: CP102272_1_4271 or CP102272_1_5390

14. Isopentenyl phosphate isomerase, EC 5.3.3.2
   Isopentenyl phosphate <=> DMAP  (cytosol)